SRR9220043.asm1 (Gibbons-Lab/2021_microbiome_course_data): Valine, leucine and isoleucine degradation
Organism: an organism or community that the file does not name
5 reactions and 3 genes.
The model file names no subsystems; reactions are grouped by the subsystem or pathway that their identifiers have in BiGG, VMH, KEGG or MetaCyc, so a group may be only a fragment of its pathway.

- 3-Methylbut-2-enoyl-CoA + ATP + Bicarbonate -> 3-Methylglutaconyl-CoA + ADP + H+ + Phosphate in the cytosol. Methylcrotonoyl-CoA carboxylase (EC 6.4.1.4), encoded by k141_21_191 and k141_21_192. KEGG R04138; MetaNetX MNXR101411.
- 3-Methylglutaconyl-CoA + H2O <-> Hydroxymethylglutaryl CoA in the cytosol. Methylglutaconyl-CoA hydratase (EC 4.2.1.18), no gene assigned. MetaNetX MNXR101513.
- 4-Methyl-2-oxopentanoate + Coenzyme A + Nicotinamide adenine dinucleotide <-> CO2 + Isovaleryl-CoA + Nicotinamide adenine dinucleotide - reduced in the cytosol. 2-oxoisovalerate dehydrogenase (acylating; 4-methyl-2-oxopentaoate) (EC 1.2.1.25), encoded by k141_12_164. Rhea 25177, 25178; KEGG R01651; MetaNetX MNXR102172.
- 3-Methyl-2-oxobutanoate + Coenzyme A + Nicotinamide adenine dinucleotide -> CO2 + Isobutyryl-CoA + Nicotinamide adenine dinucleotide - reduced in the cytosol. 2-oxoisovalerate dehydrogenase (acylating; 3-methyl-2-oxobutanoate) (EC 1.2.1.25), encoded by k141_12_164. Rhea 13997, 13998; KEGG R01210; MetaNetX MNXR102173.
- (S)-3-Methyl-2-oxopentanoate + Coenzyme A + Nicotinamide adenine dinucleotide -> 2-Methylbutanoyl-CoA + CO2 + Nicotinamide adenine dinucleotide - reduced in the cytosol. 2-oxoisovalerate dehydrogenase (acylating; 3-methyl-2-oxopentanoate) (EC 1.2.1.25), encoded by k141_12_164. Rhea 30907, 30908; MetaNetX MNXR102174.